Model Exported from COBRA Toolbox (hongzhonglu/yeast_GEM_multi_omics_analysis): Glyoxylate and dicarboxylate metabolism
Organism: Saccharomyces cerevisiae S288C
6 reactions and 2 genes.

- 2 hydrogen peroxide => 2 H2O + oxygen in the cytoplasm. catalase, encoded by CTT1. KEGG ID curated (PR #220)
- formate + NAD => CO2 + NADH in the cytoplasm. formate dehydrogenase, encoded by FDH1.
- H2O + 2-phosphoglycolate => phosphate + glycolate in the cytoplasm. 2-phosphoglycolate phosphohydrolase, no gene assigned.
- 3-oxalomalate(3-) <=> glyoxylate + oxaloacetate in the cytoplasm. 3-oxalomalate glyoxylate-lyase (oxaloacetate-forming), no gene assigned.
- CoA + H+ + 2-hydroxyglutarate <=> glyoxylate + H2O + propionyl-CoA in the cytoplasm. seed:rxn00681, no gene assigned. metabolites observed in metabolomics data (PR #156) | model.S(400,3932) curated (PR #222) | model.S(601,3932) curated (PR #222) | model.S(610,3932) curated (PR #222)
- glyoxylate + H2O + propionyl-CoA => CoA + H+ + (2R,3S)-3-methylmalate in the cytoplasm. malate/beta-methylmalate synthase, no gene assigned. metabolites observed in metabolomics data (PR #156)